A KEGG organism pathway
Organism: Prosthecochloris sp. CIB 2401 (Prokaryotes > Bacteria > Chlorobiota > Prosthecochloris)
Genes are placed on KEGG's reference pathway by orthology. The organism may not use every step.

[Reaction sequence 1]
Step 1: Pyruvate => (S)-2-Acetolactate. (S)-2-Acetolactate + CO2 <=> 2 Pyruvate (R00226, EC 2.2.1.6). Catalysed by acetolactate synthase I/II/III large subunit: ilvB_2 (Ptc2401_01586); acetolactate synthase I/III small subunit: ilvH (Ptc2401_01587).
Step 2: (S)-2-Acetolactate <=> 3-Hydroxy-3-methyl-2-oxobutanoic acid (R05071, EC 1.1.1.86). Catalysed by ketol-acid reductoisomerase: ilvC (Ptc2401_01588).
Step 3: 3-Hydroxy-3-methyl-2-oxobutanoic acid <=> (R)-2,3-Dihydroxy-3-methylbutanoate. (R)-2,3-Dihydroxy-3-methylbutanoate + NADP+ <=> 3-Hydroxy-3-methyl-2-oxobutanoic acid + NADPH + H+ (R04440, EC 1.1.1.86). Catalysed by ketol-acid reductoisomerase: ilvC.
* Alternative to steps 2-3: (S)-2-Acetolactate => (R)-2,3-Dihydroxy-3-methylbutanoate. (R)-2,3-Dihydroxy-3-methylbutanoate + NADP+ <=> (S)-2-Acetolactate + NADPH + H+ (R04439, EC 1.1.1.86). Catalysed by ketol-acid reductoisomerase: ilvC.
Step 4: (R)-2,3-Dihydroxy-3-methylbutanoate => 3-Methyl-2-oxobutanoic acid. (R)-2,3-Dihydroxy-3-methylbutanoate <=> 3-Methyl-2-oxobutanoic acid + H2O (R04441, EC 4.2.1.9). Catalysed by dihydroxy-acid dehydratase: ilvD (Ptc2401_01585).
Step 5: 3-Methyl-2-oxobutanoic acid => L-Valine. L-Valine + 2-Oxoglutarate <=> 3-Methyl-2-oxobutanoic acid + L-Glutamate (R01214, EC 2.6.1.42). Catalysed by branched-chain amino acid aminotransferase: ilvE (Ptc2401_00570).
Step 6: New starting compound: 2-Oxobutanoate => (S)-2-Aceto-2-hydroxybutanoate. Pyruvate + 2-Oxobutanoate <=> (S)-2-Aceto-2-hydroxybutanoate + CO2 (R08648, EC 2.2.1.6). Catalysed by acetolactate synthase I/II/III large subunit: ilvB_2; acetolactate synthase I/III small subunit: ilvH.
Step 7: (S)-2-Aceto-2-hydroxybutanoate <=> (R)-3-Hydroxy-3-methyl-2-oxopentanoate (R05069, EC 1.1.1.86). Catalysed by ketol-acid reductoisomerase: ilvC.
Step 8: (R)-3-Hydroxy-3-methyl-2-oxopentanoate <=> (R)-2,3-Dihydroxy-3-methylpentanoate. (R)-2,3-Dihydroxy-3-methylpentanoate + NADP+ <=> (R)-3-Hydroxy-3-methyl-2-oxopentanoate + NADPH + H+ (R05068, EC 1.1.1.86). Catalysed by ketol-acid reductoisomerase: ilvC.
Step 9: (R)-2,3-Dihydroxy-3-methylpentanoate => (S)-3-Methyl-2-oxopentanoic acid. (R)-2,3-Dihydroxy-3-methylpentanoate <=> (S)-3-Methyl-2-oxopentanoic acid + H2O (R05070, EC 4.2.1.9). Catalysed by dihydroxy-acid dehydratase: ilvD.
Step 10: (S)-3-Methyl-2-oxopentanoic acid => L-Isoleucine. L-Isoleucine + 2-Oxoglutarate <=> (S)-3-Methyl-2-oxopentanoic acid + L-Glutamate (R02199, EC 2.6.1.42). Catalysed by branched-chain amino acid aminotransferase: ilvE.

[Reaction sequence 2]
Step 1: 3-Methyl-2-oxobutanoic acid + Acetyl-CoA => alpha-Isopropylmalate. alpha-Isopropylmalate + CoA <=> Acetyl-CoA + 3-Methyl-2-oxobutanoic acid + H2O (R01213, EC 2.3.3.13). Catalysed by 2-isopropylmalate synthase: leuA_1 (Ptc2401_00144), leuA_2 (Ptc2401_01590), leuA_3 (Ptc2401_01593).
Step 2: alpha-Isopropylmalate <=> (2R,3S)-3-Isopropylmalate. alpha-Isopropylmalate <=> 2-Isopropylmaleate + H2O (R03968, EC 4.2.1.33). Catalysed by 3-isopropylmalate/(R)-2-methylmalate dehydratase large subunit: dmdA (Ptc2401_01591); 3-isopropylmalate/(R)-2-methylmalate dehydratase small subunit: dmdB (Ptc2401_01592). Then: (2R,3S)-3-Isopropylmalate <=> 2-Isopropylmaleate + H2O (R04001, EC 4.2.1.33). Catalysed by 3-isopropylmalate/(R)-2-methylmalate dehydratase large subunit: dmdA; 3-isopropylmalate/(R)-2-methylmalate dehydratase small subunit: dmdB.
Step 3: (2R,3S)-3-Isopropylmalate => 4-Methyl-2-oxopentanoate. (2R,3S)-3-Isopropylmalate + NAD+ <=> (2S)-2-Isopropyl-3-oxosuccinate + NADH + H+ (R04426, EC 1.1.1.85). Catalysed by 3-isopropylmalate dehydrogenase: leuB (Ptc2401_01589). Then: 4-Methyl-2-oxopentanoate + CO2 <=> (2S)-2-Isopropyl-3-oxosuccinate (R01652). Non-enzymatic.

[Reaction sequence 3 (genes listed for only part of it)]
Step 1: Pyruvate => (R)-2-Methylmalate. Reaction R07399. No gene is listed for this step.
Step 2: (R)-2-Methylmalate => 2-Methylmaleate. (R)-2-Methylmalate <=> 2-Methylmaleate + H2O (R03896, EC 4.2.1.35). Catalysed by 3-isopropylmalate/(R)-2-methylmalate dehydratase large subunit: dmdA; 3-isopropylmalate/(R)-2-methylmalate dehydratase small subunit: dmdB.
Step 3: 2-Methylmaleate => D-erythro-3-Methylmalate. 2-Methylmaleate + H2O <=> D-erythro-3-Methylmalate (R03898, EC 4.2.1.35). Catalysed by 3-isopropylmalate/(R)-2-methylmalate dehydratase large subunit: dmdA; 3-isopropylmalate/(R)-2-methylmalate dehydratase small subunit: dmdB.
Step 4: D-erythro-3-Methylmalate => 2-Oxobutanoate. 2-Oxobutanoate + CO2 + NADH + H+ <=> D-erythro-3-Methylmalate + NAD+ (R00994, EC 1.1.1.85). Catalysed by 3-isopropylmalate dehydrogenase: leuB.

[Further reactions]
* 3-Methyl-2-oxobutanoic acid <=> L-Valine. L-Valine + Pyruvate <=> 3-Methyl-2-oxobutanoic acid + L-Alanine (R01215, EC 2.6.1.66). Catalysed by alanine-synthesizing transaminase: alaA (Ptc2401_01821).
* L-Leucine <=> 4-Methyl-2-oxopentanoate. L-Leucine + 2-Oxoglutarate <=> 4-Methyl-2-oxopentanoate + L-Glutamate (R01090, EC 2.6.1.42). Catalysed by branched-chain amino acid aminotransferase: ilvE.

The pathway described above: Valine, leucine and isoleucine biosynthesis - Prosthecochloris sp. CIB 2401
KEGG pathway proc00290
Class: Metabolism > Amino acid metabolism

[Modules complete in this genome]
* Valine/isoleucine biosynthesis, pyruvate => valine / 2-oxobutanoate => isoleucine (M00019)
* Leucine biosynthesis, 2-oxoisovalerate => 2-oxoisocaproate (M00432)
